Pantothenate and CoA biosynthesis in Firmicutes bacterium CAG:24053_14
Subsystem of 1897032.0 (lanl/friendlyNets), a genome-scale metabolic model of Firmicutes bacterium CAG:24053_14. It holds 5 reactions and 3 genes.
The model file names no subsystems; reactions are grouped by the subsystem or pathway that their identifiers have in BiGG, VMH, KEGG or MetaCyc, so a group may be only a fragment of its pathway.

1. ATP:pantothenate 4'-phosphotransferase (rxn12510_c0), EC 2.7.1.33
   PAN + ATP -> 4-phosphopantothenate + ADP + H+  (cytosol)
   Genes: OLA43800.1 or OLA40235.1

2. ATP:pantothenate 4'-phosphotransferase (rxn03047_c0), EC 2.7.1.33
   N-Pantothenoylcysteine + ATP -> (R)-4'-Phosphopantothenoyl-L-cysteine + ADP + H+  (cytosol)
   Genes: OLA43800.1 or OLA40235.1

3. (R)-Pantoate:NADP+ 2-oxidoreductase (rxn01790_c0), EC 1.1.1.169
   Pantoate + NADP <-> 2-Dehydropantoate + NADPH + H+  (cytosol)
   Genes: OLA41895.1

4. ATP:pantothenate 4'-phosphotransferase (rxn02128_c0), EC 2.7.1.33, 2.7.1.34
   Pantetheine + ATP -> Phosphopantetheine + ADP + H+  (cytosol)
   Genes: OLA43800.1 or OLA40235.1

5. CoA:apo-[acyl-carrier-protein] pantetheinephosphotransferase (rxn06023_c0), EC 2.7.8.-, 2.7.8.7
   CoA + apo-ACP -> Adenosine 3-5-bisphosphate + ACP  (cytosol)

Genes: OLA43800.1, OLA40235.1, OLA41895.1